876091.0 (lanl/friendlyNets): Glycine, serine and threonine metabolism
Organism: uncultured Oscillibacter sp.
17 reactions and 24 genes.
The model file names no subsystems; reactions are grouped by the subsystem or pathway that their identifiers have in BiGG, VMH, KEGG or MetaCyc, so a group may be only a fragment of its pathway.

1. ATP:L-aspartate 4-phosphotransferase (rxn00337_c0), EC 2.7.2.4
   ATP + L-Aspartate ⇌ 4-Phospho-L-aspartate + ADP  (cytosol)
   Genes: SCJ70011.1

2. L-Aspartate-4-semialdehyde:NADP+ oxidoreductase (phosphorylating) (rxn01643_c0), EC 1.2.1.11
   NADPH + H+ + 4-Phospho-L-aspartate → NADP + Phosphate + L-Aspartate4-semialdehyde  (cytosol)
   Genes: SCJ65746.1

3. L-Homoserine:NAD+ oxidoreductase (rxn01301_c0), EC 1.1.1.3
   L-Homoserine + NAD ⇌ NADH + H+ + L-Aspartate4-semialdehyde  (cytosol)
   Genes: SCJ89491.1 or SCJ70030.1 or SCJ16306.1

4. L-Homoserine:NADP+ oxidoreductase (rxn01302_c0), EC 1.1.1.3
   NADP + L-Homoserine ⇌ NADPH + H+ + L-Aspartate4-semialdehyde  (cytosol)
   Genes: SCJ89491.1 or SCJ70030.1 or SCJ16306.1

5. ATP:(R)-glycerate 3-phosphotransferase (rxn01102_c0), EC 2.7.1.31
   Glycerate + ATP → 3-Phosphoglycerate + ADP + H+  (cytosol)
   Genes: SCJ90536.1

6. 3-Phospho-D-glycerate:NAD+ 2-oxidoreductase (rxn01101_c0), EC 1.1.1.95
   NAD + 3-Phosphoglycerate ⇌ 3-Phosphonooxypyruvate + NADH + H+  (cytosol)
   Genes: SCJ89010.1 or SCJ89696.1 or SCJ82346.1 or SCJ74437.1 or SCJ90545.1 or SCJ35537.1 or SCJ56189.1 or SCJ50278.1 or SCJ56980.1

7. 3-Phosphoserine:2-oxoglutarate aminotransferase (rxn02914_c0), EC 2.6.1.52
   2-Oxoglutarate + phosphoserine ⇌ L-Glutamate + 3-Phosphonooxypyruvate  (cytosol)
   Genes: SCJ74471.1

8. ATP:L-homoserine O-phosphotransferase (rxn01300_c0), EC 2.7.1.39
   ATP + L-Homoserine → O-Phospho-L-homoserine + ADP + H+  (cytosol)
   Genes: SCJ68724.1

9. O-phospho-L-homoserine phosphate-lyase (adding water;L-threonine-forming) (rxn01069_c0), EC 4.2.3.1, 4.2.99.2
   H2O + O-Phospho-L-homoserine → Phosphate + L-Threonine  (cytosol)
   Genes: SCJ78906.1

10. L-threonine ammonia-lyase (2-oxobutanoate-forming) (rxn00737_c0), EC 4.3.1.19
   L-Threonine → 2-Oxobutyrate + NH3  (cytosol)
   Genes: SCJ92192.1 or SCJ18917.1

11. L-threonine acetaldehyde-lyase (glycine-forming) (rxn00541_c0), EC 4.1.2.5
   L-Threonine ⇌ Glycine + Acetaldehyde  (cytosol)
   Genes: SCJ65302.1

12. 5,10-Methylenetetrahydrofolate:glycine hydroxymethyltransferase (rxn00692_c0), EC 2.1.2.1
   5-10-Methylenetetrahydrofolate + H2O + Glycine ⇌ Tetrahydrofolate + L-Serine  (cytosol)
   Genes: SCJ62712.1

13. L-serine ammonia-lyase (rxn00165_c0), EC 4.2.1.13, 4.3.1.17, 4.3.1.19
   L-Serine → Pyruvate + NH3  (cytosol)
   Genes: SCJ92192.1 or SCJ18917.1 or (SCJ58923.1 and SCJ58954.1)

14. L-serine hydro-lyase (adding homocysteine; L-cystathionine-forming) (rxn15167_c0), EC 4.2.1.22
   L-Serine + Homocysteine → H2O + (2R)-2-azaniumyl-4-{[(2R)-2-azaniumyl-2-carboxylatoethyl]sulfanyl}butanoate  (cytosol)

15. L-Allothreonine acetaldehyde-lyase (rxn04142_c0), EC 4.1.2.48, 4.1.2.49, 4.1.2.5
   L-Allothreonine ⇌ Glycine + Acetaldehyde  (cytosol)
   Genes: SCJ65302.1

16. Succinyl-CoA:glycine C-succinyl-transferase(decarboxylating) (rxn00599_c0), EC 2.3.1.37
   Glycine + H+ + Succinyl-CoA → CoA + CO2 + 5-Aminolevulinate  (cytosol)

17. O-phospho-L-serine phosphohydrolase (rxn00420_c0), EC 3.1.3.3
   phosphoserine + H2O → Phosphate + L-Serine  (cytosol)
   Genes: SCJ68724.1